One subsystem of Lactobacillus plantarum strain P86 (Tjmoutinho/Lactobacillus), a genome-scale metabolic model of Lactiplantibacillus plantarum: 8 reactions and 14 genes.
The model file names no subsystems; reactions are grouped by the subsystem or pathway that their identifiers have in BiGG, VMH, KEGG or MetaCyc, so a group may be only a fragment of its pathway.

1. (S)-2-Methyl-3-oxopropanoyl-CoA:pyruvate carboxyltransferase, EC 2.1.3.1
   Pyruvate + D-methylmalonyl-CoA ⇌ Oxaloacetate + Propionyl-CoA  (cytosol)
   Genes: 1590_._333_._peg_._1358

2. Malonyl-CoA:pyruvate carboxytransferase, EC 2.1.3.1
   Pyruvate + Malonyl-CoA ⇌ Acetyl-CoA + Oxaloacetate  (cytosol)
   Genes: 1590_._333_._peg_._1358

3. propanoyl-CoA:formate C-propanoyltransferase, EC 2.3.1.-, 2.3.1.54
   CoA + 2-Oxobutyrate ⇌ Formate + Propionyl-CoA  (cytosol)
   Genes: 1590_._333_._peg_._214 or 1590_._333_._peg_._2901

4. propanoyl-CoA:phosphate propanoyltransferase, EC 2.3.1.-, 2.3.1.222, 2.3.1.8
   Phosphate + Propionyl-CoA ⇌ CoA + Propionyl phosphate  (cytosol)
   Genes: 1590_._333_._peg_._1115

5. ATP:propanoate phosphotransferase, EC 2.7.2.1, 2.7.2.15
   ATP + Propionate ⇌ ADP + Propionyl phosphate  (cytosol)
   Genes: 1590_._333_._peg_._1655 or 1590_._333_._peg_._2162 or 1590_._333_._peg_._422

6. 3-oxopropanoate:NADP+ oxidoreductase (CoA-malonylating), EC 1.2.1.-, 1.2.1.18, 1.2.1.75
   NADP + CoA + 3-Oxopropanoate ⇌ NADPH + H+ + Malonyl-CoA  (cytosol)
   Genes: 1590_._333_._peg_._671

7. Propane-1,3-diol:NAD+ 1-oxidoreductase, EC 1.1.1.1, 1.1.1.202
   NADH + H+ + Propanal ⇌ NAD + Optal  (cytosol)
   Genes: 1590_._333_._peg_._2439

8. 2-Hydroxybutyrate:NAD+ oxidoreductase, EC 1.1.1.27
   NAD + 2-Hydroxybutyrate ⇌ NADH + H+ + 2-Oxobutyrate  (cytosol)
   Genes: 1590_._333_._peg_._1229 or 1590_._333_._peg_._1377 or 1590_._333_._peg_._1863 or 1590_._333_._peg_._2995 or 1590_._333_._peg_._458

Genes: 1590_._333_._peg_._1358, 1590_._333_._peg_._214, 1590_._333_._peg_._2901, 1590_._333_._peg_._671, 1590_._333_._peg_._1115, 1590_._333_._peg_._1655, 1590_._333_._peg_._2162, 1590_._333_._peg_._422, 1590_._333_._peg_._2439, 1590_._333_._peg_._1229, 1590_._333_._peg_._1377, 1590_._333_._peg_._1863, 1590_._333_._peg_._2995, 1590_._333_._peg_._458

Subsystem: Propanoate metabolism